De Novo Triacylglycerol Biosynthesis TG(18:0/20:4(5Z,8Z,11Z,14Z)/24:1(15Z)) (SMP0090051, PW091071)

Organism: Rattus norvegicus
Category: Metabolic

Summary
A triglyceride (TG, triacylglycerol, TAG, or triacylglyceride) is an ester derived from glycerol and three fatty acids. Triglycerides are the main constituents of body fat in humans and other animals, as well as vegetable fat. They are also present in the blood to enable the bidirectional transference of adipose fat and blood glucose from the liver, and are a major component of human skin oils (Wikipedia). De novo biosynthesis of triglycerides is also known as the phosphatidic acid pathway, and it is mainly associated with the liver and adipose tissue. All membrane-localized enzymes are coloured dark green in the image. First, dihydroxyacetone phosphate (or glycerone phosphate) from glycolysis is used by the cytosolic enzyme glycerol-3-phosphate dehydrogenase [NAD(+)] to synthesize sn-glycerol 3-phosphate. Second, the mitochondrial outer membrane enzyme glycerol-3-phosphate acyltransferase esterifies an acyl-group to the sn-1 position of sn-glycerol 3-phosphate to form 1-acyl-sn-glycerol 3-phosphate (lysophosphatidic acid or LPA). The next three steps are localized to the endoplasmic reticulum membrane. The enzyme 1-acyl-sn-glycerol-3-phosphate acyltransferase converts LPA into phosphatidic acid (1,2-diacyl-sn-glycerol 3-phosphate) by esterifying an acyl-group to the sn-2 position of the glycerol backbone. Next, magnesium-dependent phosphatidate phosphatase catalyzes the conversion of phosphatidic acid into diacylglycerol. Last, the enzyme diacylglycerol O-acyltransferase synthesizes triacylglycerol from diacylglycerol and a fatty acyl-CoA.

Proteins
Glycerol-3-phosphate dehydrogenase [NAD(+)] (Gpd1l, D3ZAP9); Glycerol-3-phosphate acyltransferase 2, mitochondrial (Gpat2, D3ZI76); 1-acylglycerol-3-phosphate O-acyltransferase 1; Lipin 2; Diacylglycerol O-acyltransferase 1 (Dgat1, Q9ERM3)

Metabolites
Arachidonyl-CoA; Coenzyme A; DG(18:0/20:4(5Z,8Z,11Z,14Z)/0:0); Dihydroxyacetone phosphate; Glycerol 3-phosphate; Hydrogen Ion; LPA(18:0/0:0); NAD; NADH; Nervonoyl-CoA; PA(18:0/20:4(5Z,8Z,11Z,14Z)); Phosphate; Stearoyl-CoA; TG(18:0/20:4(5Z,8Z,11Z,14Z)/24:1(15Z)); Water

Steps
1. NADH + Dihydroxyacetone phosphate + Hydrogen Ion => NAD + Glycerol 3-phosphate; catalysed by Glycerol-3-phosphate dehydrogenase [NAD(+)], cytoplasmic (Gpd1l)
2. Stearoyl-CoA + Glycerol 3-phosphate => Coenzyme A + LPA(18:0/0:0); catalysed by Glycerol-3-phosphate acyltransferase 2, mitochondrial (Gpat2)
3. Transport: LPA(18:0/0:0) [Mitochondrial Outer Membrane] => LPA(18:0/0:0) [Endoplasmic Reticulum Membrane]
4. LPA(18:0/0:0) + Arachidonyl-CoA => Coenzyme A + PA(18:0/20:4(5Z,8Z,11Z,14Z)); catalysed by 1-acylglycerol-3-phosphate O-acyltransferase 1
5. Water + PA(18:0/20:4(5Z,8Z,11Z,14Z)) => DG(18:0/20:4(5Z,8Z,11Z,14Z)/0:0) + Phosphate; catalysed by Lipin 2
6. Nervonoyl-CoA + DG(18:0/20:4(5Z,8Z,11Z,14Z)/0:0) => Coenzyme A + TG(18:0/20:4(5Z,8Z,11Z,14Z)/24:1(15Z)); catalysed by Diacylglycerol O-acyltransferase (Dgat1)

Linked pathways
Glycolysis via Dihydroxyacetone phosphate